guanine and guanosine salvage II in an organism or community that the file does not name
Subsystem of Bacteria_sp_5 (MetabioinfomicsLab/Sanguineti_2025_code), a genome-scale metabolic model of an organism or community that the file does not name. It holds 12 reactions and 1 gene.

1. Adenosine ribohydrolase (rxn00927_c0), EC 3.2.2.1
   H2O + Adenosine -> D-Ribose + Adenine  (cytosol)
   Genes: mca_mca_bin_89263_contig_32438_453_1337
   KEGG R01245; MetaNetX MNXR95459

2. Xanthosine ribohydrolase (rxn01545_c0), EC 3.2.2.1
   H2O + Xanthosine <-> D-Ribose + XAN  (cytosol)
   Genes: mca_mca_bin_89263_contig_32438_453_1337
   KEGG R02143; MetaNetX MNXR105245

3. N-D-ribosylpurine ribohydrolase (rxn01683_c0), EC 3.2.2.1
   H2O + Nebularine <-> D-Ribose + Purine  (cytosol)
   Genes: mca_mca_bin_89263_contig_32438_453_1337
   KEGG R02341; MetaNetX MNXR107451

4. N-D-ribosylpurine ribohydrolase (rxn15319_c0), EC 3.2.2.1
   H2O + Nebularine <-> Purine + beta-D-Ribofuranose  (cytosol)
   Genes: mca_mca_bin_89263_contig_32438_453_1337

5. Adenosine ribohydrolase (rxn15162_c0), EC 3.2.2.1
   H2O + Adenosine <-> Adenine + beta-D-Ribofuranose  (cytosol)
   Genes: mca_mca_bin_89263_contig_32438_453_1337

6. Guanosine ribohydrolase (rxn15229_c0), EC 3.2.2.1
   H2O + Guanosine <-> Guanine + beta-D-Ribofuranose  (cytosol)
   Genes: mca_mca_bin_89263_contig_32438_453_1337

7. Inosine ribohydrolase (rxn15248_c0), EC 3.2.2.1
   H2O + Inosine <-> HYXN + beta-D-Ribofuranose  (cytosol)
   Genes: mca_mca_bin_89263_contig_32438_453_1337

8. Xanthosine ribohydrolase (rxn15307_c0), EC 3.2.2.1
   H2O + Xanthosine <-> XAN + beta-D-Ribofuranose  (cytosol)
   Genes: mca_mca_bin_89263_contig_32438_453_1337

9. N-Ribosylnicotinamide ribohydrolase (rxn00942_c0), EC 3.2.2.1
   H2O + N-Ribosylnicotinamide -> H+ + D-Ribose + Nicotinamide  (cytosol)
   Genes: mca_mca_bin_89263_contig_32438_453_1337
   KEGG R01273; MetaNetX MNXR106899

10. Guanosine ribohydrolase (rxn01226_c0), EC 3.2.2.1
   H2O + Guanosine -> D-Ribose + Guanine  (cytosol)
   Genes: mca_mca_bin_89263_contig_32438_453_1337
   KEGG R01677; MetaNetX MNXR100392

11. Inosine ribohydrolase (rxn01299_c0), EC 3.2.2.1
   H2O + Inosine -> D-Ribose + HYXN  (cytosol)
   Genes: mca_mca_bin_89263_contig_32438_453_1337
   KEGG R01770; MetaNetX MNXR100844

12. N-ribosylnicotinamide ribohydrolase (rxn15165_c0), EC 3.2.2.1
   H2O + N-Ribosylnicotinamide -> H+ + Nicotinamide + beta-D-Ribofuranose  (cytosol)
   Genes: mca_mca_bin_89263_contig_32438_453_1337